Pathway: Metabolic pathways - Flaviflexus salsibiostraticola (part 2 of 6)
KEGG pathway fsl01100
Organism: Flaviflexus salsibiostraticola (Prokaryotes > Bacteria > Actinomycetota > Flaviflexus)
The steps and any description are KEGG's general ones. This genome's genes are matched to them by orthology.

[Methionine biosynthesis, aspartate => homoserine => methionine (module M00017, complete in this genome)]
Step 9: L-Homocysteine <=> L-Methionine. 5-Methyltetrahydropteroyltri-L-glutamate + L-Homocysteine <=> Tetrahydropteroyltri-L-glutamate + L-Methionine (R04405, EC 2.1.1.14). Catalysed by 5-methyltetrahydropteroyltriglutamate--homocysteine methyltransferase: EJO69_07345, EJO69_10885.

[Lysine biosynthesis, DAP aminotransferase pathway, aspartate => lysine (module M00527, complete in this genome)]
Step 1: L-Aspartate <=> 4-Phospho-L-aspartate. Reaction R00480 (EJO69_09485), as in step 1 of module M00017.
Step 2: 4-Phospho-L-aspartate <=> L-Aspartate 4-semialdehyde. Reaction R02291 (EJO69_09490), as in step 2 of module M00017.
Step 3: L-Aspartate 4-semialdehyde <=> (2S,4S)-4-Hydroxy-2,3,4,5-tetrahydrodipicolinate. L-Aspartate 4-semialdehyde + Pyruvate <=> (2S,4S)-4-Hydroxy-2,3,4,5-tetrahydrodipicolinate + H2O (R10147, EC 4.3.3.7). Catalysed by 4-hydroxy-tetrahydrodipicolinate synthase: dapA (EJO69_00310).
Step 4: (2S,4S)-4-Hydroxy-2,3,4,5-tetrahydrodipicolinate <=> 2,3,4,5-Tetrahydrodipicolinate. 2,3,4,5-Tetrahydrodipicolinate + NAD+ + H2O <=> (2S,4S)-4-Hydroxy-2,3,4,5-tetrahydrodipicolinate + NADH + H+ (R04198, EC 1.17.1.8). Catalysed by 4-hydroxy-tetrahydrodipicolinate reductase: EJO69_00300. Alternatively: 2,3,4,5-Tetrahydrodipicolinate + NADP+ + H2O <=> (2S,4S)-4-Hydroxy-2,3,4,5-tetrahydrodipicolinate + NADPH + H+ (R04199, EC 1.17.1.8). Catalysed by 4-hydroxy-tetrahydrodipicolinate reductase: EJO69_00300.
Step 5: 2,3,4,5-Tetrahydrodipicolinate <=> LL-2,6-Diaminoheptanedioate. LL-2,6-Diaminoheptanedioate + 2-Oxoglutarate <=> 2,3,4,5-Tetrahydrodipicolinate + L-Glutamate + H2O (R07613, EC 2.6.1.83). Catalysed by LL-diaminopimelate aminotransferase: EJO69_00100.
Step 6: LL-2,6-Diaminoheptanedioate <=> meso-2,6-Diaminoheptanedioate (R02735, EC 5.1.1.7). Catalysed by diaminopimelate epimerase: EJO69_00095, EJO69_00390.
Step 7: meso-2,6-Diaminoheptanedioate <=> L-Lysine. meso-2,6-Diaminoheptanedioate <=> L-Lysine + CO2 (R00451, EC 4.1.1.20). Catalysed by diaminopimelate decarboxylase: lysA (EJO69_06055).

[Deoxyribonucleotide biosynthesis, ADP/GDP/CDP/UDP => dATP/dGTP/dCTP/dUTP (module M00053, complete in this genome)]
Step 1: ADP <=> dADP. dADP + Thioredoxin disulfide + H2O <=> Thioredoxin + ADP (R02017, EC 1.17.4.1). Catalysed by ribonucleoside-diphosphate reductase alpha chain: nrdE (EJO69_08075); ribonucleoside-diphosphate reductase beta chain: nrdF (EJO69_08040).
Step 2: dADP <=> dATP. ATP + dADP <=> ADP + dATP (R01137, EC 2.7.4.6). Catalysed by nucleoside-diphosphate kinase: EJO69_05025.
Step 3: New starting compound: GDP <=> dGDP. dGDP + Thioredoxin disulfide + H2O <=> GDP + Thioredoxin (R02019, EC 1.17.4.1). Catalysed by ribonucleoside-diphosphate reductase alpha chain: nrdE; ribonucleoside-diphosphate reductase beta chain: nrdF.
Step 4: dGDP <=> dGTP. ATP + dGDP <=> ADP + dGTP (R01857, EC 2.7.4.6). Catalysed by nucleoside-diphosphate kinase: EJO69_05025.
Step 5: New starting compound: CDP <=> dCDP. dCDP + Thioredoxin disulfide + H2O <=> Thioredoxin + CDP (R02024, EC 1.17.4.1). Catalysed by ribonucleoside-diphosphate reductase alpha chain: nrdE; ribonucleoside-diphosphate reductase beta chain: nrdF.
Step 6: dCDP <=> dCTP. ATP + dCDP <=> ADP + dCTP (R02326, EC 2.7.4.6). Catalysed by nucleoside-diphosphate kinase: EJO69_05025.
Step 7: New starting compound: UDP <=> dUDP. dUDP + Thioredoxin disulfide + H2O <=> Thioredoxin + UDP (R02018, EC 1.17.4.1). Catalysed by ribonucleoside-diphosphate reductase alpha chain: nrdE; ribonucleoside-diphosphate reductase beta chain: nrdF.
Step 8: dUDP <=> dUTP. ATP + dUDP <=> ADP + dUTP (R02331, EC 2.7.4.6). Catalysed by nucleoside-diphosphate kinase: EJO69_05025.

[C5 isoprenoid biosynthesis, mevalonate pathway (module M00095, complete in this genome)]
Step 1: Acetyl-CoA <=> Acetoacetyl-CoA. 2 Acetyl-CoA <=> CoA + Acetoacetyl-CoA (R00238, EC 2.3.1.9). Catalysed by acetyl-CoA C-acetyltransferase: EJO69_08555.
Step 2: Acetoacetyl-CoA + Acetyl-CoA <=> (S)-3-Hydroxy-3-methylglutaryl-CoA. (S)-3-Hydroxy-3-methylglutaryl-CoA + CoA <=> Acetyl-CoA + H2O + Acetoacetyl-CoA (R01978, EC 2.3.3.10). Catalysed by hydroxymethylglutaryl-CoA synthase: EJO69_10220.
Step 3: (S)-3-Hydroxy-3-methylglutaryl-CoA <=> (R)-Mevalonate. (R)-Mevalonate + CoA + 2 NADP+ <=> (S)-3-Hydroxy-3-methylglutaryl-CoA + 2 NADPH + 2 H+ (R02082, EC 1.1.1.34). Catalysed by hydroxymethylglutaryl-CoA reductase (NADPH): EJO69_10215.
Step 4: (R)-Mevalonate <=> (R)-5-Phosphomevalonate. ATP + (R)-Mevalonate <=> ADP + (R)-5-Phosphomevalonate (R02245, EC 2.7.1.36). Catalysed by mevalonate kinase: mvk (EJO69_10195).
Step 5: (R)-5-Phosphomevalonate <=> (R)-5-Diphosphomevalonate. ATP + (R)-5-Phosphomevalonate <=> ADP + (R)-5-Diphosphomevalonate (R03245, EC 2.7.4.2). Catalysed by phosphomevalonate kinase: EJO69_10205.
Step 6: (R)-5-Diphosphomevalonate <=> Isopentenyl diphosphate. ATP + (R)-5-Diphosphomevalonate <=> ADP + Orthophosphate + Isopentenyl diphosphate + CO2 (R01121, EC 4.1.1.33). Catalysed by diphosphomevalonate decarboxylase: mvaD (EJO69_10200).
Step 7: Isopentenyl diphosphate <=> Dimethylallyl diphosphate (R01123, EC 5.3.3.2). Catalysed by isopentenyl-diphosphate Delta-isomerase: EJO69_10210.

[UDP-MurNAc biosynthesis, Fru-6P => UDP-MurNAc (module M00995, complete in this genome)]
Step 1: D-Fructose 6-phosphate <=> D-Glucosamine 6-phosphate. L-Glutamine + D-Fructose 6-phosphate <=> L-Glutamate + D-Glucosamine 6-phosphate (R00768, EC 2.6.1.16). Catalysed by glutamine---fructose-6-phosphate transaminase (isomerizing): glmS (EJO69_00015).
Step 2: D-Glucosamine 6-phosphate <=> alpha-D-Glucosamine 1-phosphate. alpha-D-Glucosamine 1-phosphate <=> D-Glucosamine 6-phosphate (R02060, EC 5.4.2.10). Catalysed by phosphoglucosamine mutase: EJO69_12205.
Step 3: alpha-D-Glucosamine 1-phosphate <=> N-Acetyl-alpha-D-glucosamine 1-phosphate. Acetyl-CoA + alpha-D-Glucosamine 1-phosphate <=> CoA + N-Acetyl-alpha-D-glucosamine 1-phosphate (R05332, EC 2.3.1.157). Catalysed by bifunctional UDP-N-acetylglucosamine pyrophosphorylase / glucosamine-1-phosphate N-acetyltransferase: EJO69_10470.
Step 4: N-Acetyl-alpha-D-glucosamine 1-phosphate <=> UDP-N-acetyl-alpha-D-glucosamine. UTP + N-Acetyl-alpha-D-glucosamine 1-phosphate <=> Diphosphate + UDP-N-acetyl-alpha-D-glucosamine (R00416, EC 2.7.7.23). Catalysed by bifunctional UDP-N-acetylglucosamine pyrophosphorylase / glucosamine-1-phosphate N-acetyltransferase: EJO69_10470.
Step 5: UDP-N-acetyl-alpha-D-glucosamine <=> UDP-N-acetyl-3-(1-carboxyvinyl)-D-glucosamine. Phosphoenolpyruvate + UDP-N-acetyl-alpha-D-glucosamine <=> UDP-N-acetyl-3-(1-carboxyvinyl)-D-glucosamine + Orthophosphate (R00660, EC 2.5.1.7). Catalysed by UDP-N-acetylglucosamine 1-carboxyvinyltransferase: murA (EJO69_04155).
Step 6: UDP-N-acetyl-3-(1-carboxyvinyl)-D-glucosamine <=> UDP-N-acetylmuramate. UDP-N-acetylmuramate + NAD+ <=> UDP-N-acetyl-3-(1-carboxyvinyl)-D-glucosamine + NADH + H+ (R03191, EC 1.3.1.98). Catalysed by UDP-N-acetylmuramate dehydrogenase: EJO69_11745. Alternatively: UDP-N-acetylmuramate + NADP+ <=> UDP-N-acetyl-3-(1-carboxyvinyl)-D-glucosamine + NADPH + H+ (R03192, EC 1.3.1.98). Catalysed by UDP-N-acetylmuramate dehydrogenase: EJO69_11745.

[Guanine ribonucleotide biosynthesis, IMP => GDP,GTP (module M00050, complete in this genome)]
Step 1: IMP <=> Xanthosine 5'-phosphate. IMP + NAD+ + H2O <=> Xanthosine 5'-phosphate + NADH + H+ (R01130, EC 1.1.1.205). Catalysed by IMP dehydrogenase: guaB (EJO69_00090), EJO69_00110.
Step 2: Xanthosine 5'-phosphate <=> GMP. ATP + Xanthosine 5'-phosphate + Ammonia <=> AMP + Diphosphate + GMP (R01230, EC 6.3.5.2). Catalysed by GMP synthase (glutamine-hydrolysing): EJO69_03125, EJO69_03450, EJO69_04730. Alternatively: ATP + Xanthosine 5'-phosphate + L-Glutamine + H2O <=> AMP + Diphosphate + GMP + L-Glutamate (R01231, EC 6.3.5.2). Catalysed by GMP synthase (glutamine-hydrolysing): EJO69_03125, EJO69_03450, EJO69_04730.
Step 3: GMP <=> GDP. ATP + GMP <=> ADP + GDP (R00332, EC 2.7.4.8). Catalysed by guanylate kinase: EJO69_02360.
Step 4: GDP <=> GTP. ATP + GDP <=> ADP + GTP (R00330, EC 2.7.4.6). Catalysed by nucleoside-diphosphate kinase: EJO69_05025.

[Pantothenate biosynthesis, valine/L-aspartate => pantothenate (module M00119, complete in this genome)]
Step 1: L-Valine <=> 3-Methyl-2-oxobutanoic acid. Reaction R01214 (EJO69_05475), as in step 5 of module M00019.
Step 2: 3-Methyl-2-oxobutanoic acid <=> 2-Dehydropantoate. 5,10-Methylenetetrahydrofolate + 3-Methyl-2-oxobutanoic acid + H2O <=> Tetrahydrofolate + 2-Dehydropantoate (R01226, EC 2.1.2.11). Catalysed by 3-methyl-2-oxobutanoate hydroxymethyltransferase: panB (EJO69_01085).
Step 3: 2-Dehydropantoate <=> (R)-Pantoate. (R)-Pantoate + NADP+ <=> 2-Dehydropantoate + NADPH + H+ (R02472, EC 1.1.1.169). Catalysed by 2-dehydropantoate 2-reductase: EJO69_11225.
Step 4: New starting compound: L-Aspartate <=> beta-Alanine. L-Aspartate <=> beta-Alanine + CO2 (R00489, EC 4.1.1.11). Catalysed by aspartate 1-decarboxylase: EJO69_06675.
Step 5: (R)-Pantoate + beta-Alanine <=> Pantothenate. ATP + (R)-Pantoate + beta-Alanine <=> AMP + Diphosphate + Pantothenate (R02473, EC 6.3.2.1). Catalysed by pantoate--beta-alanine ligase: EJO69_06680.

[Coenzyme A biosynthesis, pantothenate => CoA (module M00120, complete in this genome)]
Step 1: Pantothenate <=> D-4'-Phosphopantothenate. ATP + Pantothenate <=> ADP + D-4'-Phosphopantothenate (R03018, EC 2.7.1.33). Catalysed by type I pantothenate kinase: EJO69_00010.
Step 2: D-4'-Phosphopantothenate <=> (R)-4'-Phosphopantothenoyl-L-cysteine. CTP + D-4'-Phosphopantothenate + L-Cysteine <=> CMP + Diphosphate + (R)-4'-Phosphopantothenoyl-L-cysteine (R04231, EC 6.3.2.5). Catalysed by phosphopantothenoylcysteine decarboxylase / phosphopantothenate---cysteine ligase: coaBC (EJO69_02370).
Step 3: (R)-4'-Phosphopantothenoyl-L-cysteine <=> Pantetheine 4'-phosphate. (R)-4'-Phosphopantothenoyl-L-cysteine <=> Pantetheine 4'-phosphate + CO2 (R03269, EC 4.1.1.36). Catalysed by phosphopantothenoylcysteine decarboxylase / phosphopantothenate---cysteine ligase: coaBC.
Step 4: Pantetheine 4'-phosphate <=> Dephospho-CoA. ATP + Pantetheine 4'-phosphate <=> Diphosphate + Dephospho-CoA (R03035, EC 2.7.7.3). Catalysed by pantetheine-phosphate adenylyltransferase: EJO69_04100.
Step 5: Dephospho-CoA <=> CoA. ATP + Dephospho-CoA <=> ADP + CoA (R00130, EC 2.7.1.24). Catalysed by dephospho-CoA kinase: EJO69_03140.

[Adenine ribonucleotide biosynthesis, IMP => ADP,ATP (module M00049, complete in this genome)]
Step 1: IMP <=> N6-(1,2-Dicarboxyethyl)-AMP. GTP + IMP + L-Aspartate <=> GDP + Orthophosphate + N6-(1,2-Dicarboxyethyl)-AMP (R01135, EC 6.3.4.4). Catalysed by adenylosuccinate synthase: EJO69_07100.
Step 2: N6-(1,2-Dicarboxyethyl)-AMP <=> AMP. N6-(1,2-Dicarboxyethyl)-AMP <=> Fumarate + AMP (R01083, EC 4.3.2.2). Catalysed by adenylosuccinate lyase: EJO69_07860.
Step 3: AMP <=> ADP. ATP + AMP <=> 2 ADP (R00127, EC 2.7.4.3). Catalysed by adenylate kinase: EJO69_12135.
Step 4: ADP <=> ATP. ATP + NDP <=> ADP + Nucleoside triphosphate (R00331, EC 2.7.4.6). Catalysed by nucleoside-diphosphate kinase: EJO69_05025.

[UDP-Glc biosynthesis, Glc => UDP-Glc (module M00549, complete in this genome)]
Step 1: alpha-D-Glucose <=> alpha-D-Glucose 6-phosphate. Reaction R01786 (EJO69_07615), as in step 1 of module M00001. Alternatively: Reaction R02189 (EJO69_01070, EJO69_12185), as in step 1 of module M00001.
Step 2: alpha-D-Glucose 6-phosphate <=> D-Glucose 1-phosphate. D-Glucose 1-phosphate <=> alpha-D-Glucose 6-phosphate (R00959, EC 5.4.2.2). Catalysed by phosphoglucomutase: EJO69_07895.
Step 3: D-Glucose 1-phosphate <=> UDP-glucose. UTP + D-Glucose 1-phosphate <=> Diphosphate + UDP-glucose (R00289, EC 2.7.7.9). Catalysed by UTP--glucose-1-phosphate uridylyltransferase: EJO69_01575.

[Glycine cleavage system (module M00621, complete in this genome)]
Step 1: Glycine + Lipoylprotein <=> [Protein]-S8-aminomethyldihydrolipoyllysine + CO2 (R03425, EC 1.4.4.2). Catalysed by glycine cleavage system P protein (glycine dehydrogenase): gcvP (EJO69_01320).
Step 2: [Protein]-S8-aminomethyldihydrolipoyllysine + Tetrahydrofolate <=> Dihydrolipoylprotein + 5,10-Methylenetetrahydrofolate + Ammonia (R04125, EC 2.1.2.10). Catalysed by glycine cleavage system T protein (aminomethyltransferase): gcvT (EJO69_01310).
Step 3: Dihydrolipoylprotein <=> Lipoylprotein. Dihydrolipoylprotein + NAD+ <=> Lipoylprotein + NADH + H+ (R03815, EC 1.8.1.4). Catalysed by dihydrolipoyl dehydrogenase: lpdA.
Step 4: From the substrate of step 2: Glycine + Tetrahydrofolate <=> Ammonia + 5,10-Methylenetetrahydrofolate. Glycine + Tetrahydrofolate + NAD+ <=> 5,10-Methylenetetrahydrofolate + Ammonia + CO2 + NADH + H+ (R01221, EC 1.4.1.27). Catalysed by glycine cleavage system P protein (glycine dehydrogenase): gcvP; dihydrolipoyl dehydrogenase: lpdA; glycine cleavage system T protein (aminomethyltransferase): gcvT; glycine cleavage system H protein: EJO69_01315.

[Leucine biosynthesis, 2-oxoisovalerate => 2-oxoisocaproate (module M00432, complete in this genome)]
Step 1: 3-Methyl-2-oxobutanoic acid + Acetyl-CoA <=> alpha-Isopropylmalate. alpha-Isopropylmalate + CoA <=> Acetyl-CoA + 3-Methyl-2-oxobutanoic acid + H2O (R01213, EC 2.3.3.13). Catalysed by 2-isopropylmalate synthase: leuA (EJO69_03610), EJO69_05470.
Step 2: alpha-Isopropylmalate => (2R,3S)-3-Isopropylmalate. alpha-Isopropylmalate <=> 2-Isopropylmaleate + H2O (R03968, EC 4.2.1.33). Catalysed by 3-isopropylmalate/(R)-2-methylmalate dehydratase large subunit: leuC (EJO69_04180); 3-isopropylmalate/(R)-2-methylmalate dehydratase small subunit: leuD (EJO69_04175). Then: (2R,3S)-3-Isopropylmalate <=> 2-Isopropylmaleate + H2O (R04001, EC 4.2.1.33). Catalysed by 3-isopropylmalate/(R)-2-methylmalate dehydratase large subunit: leuC; 3-isopropylmalate/(R)-2-methylmalate dehydratase small subunit: leuD.
Step 3: (2R,3S)-3-Isopropylmalate <=> 4-Methyl-2-oxopentanoate. (2R,3S)-3-Isopropylmalate + NAD+ <=> (2S)-2-Isopropyl-3-oxosuccinate + NADH + H+ (R04426, EC 1.1.1.85). Catalysed by 3-isopropylmalate dehydrogenase: EJO69_05480. Then: 4-Methyl-2-oxopentanoate + CO2 <=> (2S)-2-Isopropyl-3-oxosuccinate (R01652). Non-enzymatic.

[dTDP-L-Rha biosynthesis, Glc-1P => dTDP-L-Rha (module M00793, complete in this genome)]
Step 1: D-Glucose 1-phosphate <=> dTDP-glucose. dTTP + D-Glucose 1-phosphate <=> Diphosphate + dTDP-glucose (R02328, EC 2.7.7.24). Catalysed by glucose-1-phosphate thymidylyltransferase: rfbA (EJO69_11570).
Step 2: dTDP-glucose <=> dTDP-4-oxo-6-deoxy-D-glucose. dTDP-glucose <=> dTDP-4-oxo-6-deoxy-D-glucose + H2O (R06513, EC 4.2.1.46). Catalysed by dTDP-glucose 4,6-dehydratase: rfbB (EJO69_11355).
Step 3: dTDP-4-oxo-6-deoxy-D-glucose <=> dTDP-4-dehydro-beta-L-rhamnose (R06514, EC 5.1.3.13). Catalysed by dTDP-4-dehydrorhamnose 3,5-epimerase: EJO69_11560; dTDP-4-dehydrorhamnose 3,5-epimerase/reductase: EJO69_02195.
Step 4: dTDP-4-dehydro-beta-L-rhamnose <=> dTDP-L-rhamnose. dTDP-L-rhamnose + NADP+ <=> dTDP-4-dehydro-beta-L-rhamnose + NADPH + H+ (R02777, EC 1.1.1.133). Catalysed by dTDP-4-dehydrorhamnose reductase: rfbD (EJO69_11565); dTDP-4-dehydrorhamnose 3,5-epimerase/reductase: EJO69_02195.

[Serine biosynthesis, glycerate-3P => serine (module M00020, complete in this genome)]
Step 1: 3-Phospho-D-glycerate <=> 3-Phosphonooxypyruvate. 3-Phospho-D-glycerate + NAD+ <=> 3-Phosphonooxypyruvate + NADH + H+ (R01513, EC 1.1.1.95). Catalysed by D-3-phosphoglycerate dehydrogenase / 2-oxoglutarate reductase: EJO69_00430, EJO69_01680, EJO69_02245, EJO69_06565.
Step 2: 3-Phosphonooxypyruvate <=> O-Phospho-L-serine. O-Phospho-L-serine + 2-Oxoglutarate <=> 3-Phosphonooxypyruvate + L-Glutamate (R04173, EC 2.6.1.52). Catalysed by phosphoserine aminotransferase: EJO69_09650.
Step 3: O-Phospho-L-serine <=> L-Serine. O-Phospho-L-serine + H2O <=> L-Serine + Orthophosphate (R00582, EC 3.1.3.3). Catalysed by phosphoserine phosphatase: serB (EJO69_01495).

[C10-C20 isoprenoid biosynthesis, bacteria (module M00364, complete in this genome)]
Step 1: Dimethylallyl diphosphate + Isopentenyl diphosphate <=> Geranyl diphosphate. Dimethylallyl diphosphate + Isopentenyl diphosphate <=> Diphosphate + Geranyl diphosphate (R01658, EC 2.5.1.1). Catalysed by geranylgeranyl diphosphate synthase, type I: EJO69_01300; geranylgeranyl diphosphate synthase, type II: EJO69_05195.
Step 2: Geranyl diphosphate + Isopentenyl diphosphate <=> trans,trans-Farnesyl diphosphate. Geranyl diphosphate + Isopentenyl diphosphate <=> Diphosphate + trans,trans-Farnesyl diphosphate (R02003, EC 2.5.1.10). Catalysed by geranylgeranyl diphosphate synthase, type I: EJO69_01300; geranylgeranyl diphosphate synthase, type II: EJO69_05195.
Step 3: trans,trans-Farnesyl diphosphate + Isopentenyl diphosphate <=> Geranylgeranyl diphosphate. trans,trans-Farnesyl diphosphate + Isopentenyl diphosphate <=> Diphosphate + Geranylgeranyl diphosphate (R02061, EC 2.5.1.29). Catalysed by geranylgeranyl diphosphate synthase, type I: EJO69_01300; geranylgeranyl diphosphate synthase, type II: EJO69_05195.

[Proline biosynthesis, glutamate => proline (module M00015, complete in this genome)]
Step 1: L-Glutamate <=> L-Glutamyl 5-phosphate. ATP + L-Glutamate <=> ADP + L-Glutamyl 5-phosphate (R00239, EC 2.7.2.11). Catalysed by glutamate 5-kinase: EJO69_04015.
Step 2: L-Glutamyl 5-phosphate <=> L-Glutamate 5-semialdehyde. L-Glutamate 5-semialdehyde + Orthophosphate + NADP+ <=> L-Glutamyl 5-phosphate + NADPH + H+ (R03313, EC 1.2.1.41). Catalysed by glutamate-5-semialdehyde dehydrogenase: EJO69_03980.
Step 3: L-Glutamate 5-semialdehyde <=> (S)-1-Pyrroline-5-carboxylate. L-Glutamate 5-semialdehyde <=> (S)-1-Pyrroline-5-carboxylate + H2O (R03314). Non-enzymatic.
Step 4: (S)-1-Pyrroline-5-carboxylate <=> L-Proline. L-Proline + NADP+ <=> (S)-1-Pyrroline-5-carboxylate + NADPH + H+ (R01251, EC 1.5.1.2). Catalysed by pyrroline-5-carboxylate reductase: proC (EJO69_05075).

[Arginine biosynthesis, ornithine => arginine (module M00844, complete in this genome)]
Step 1: Carbamoyl phosphate + L-Ornithine <=> L-Citrulline. Carbamoyl phosphate + L-Ornithine <=> Orthophosphate + L-Citrulline (R01398, EC 2.1.3.3). Catalysed by ornithine carbamoyltransferase: argF (EJO69_10265).
Step 2: L-Citrulline + L-Aspartate <=> N-(L-Arginino)succinate. ATP + L-Citrulline + L-Aspartate <=> AMP + Diphosphate + N-(L-Arginino)succinate (R01954, EC 6.3.4.5). Catalysed by argininosuccinate synthase: EJO69_03395.
Step 3: N-(L-Arginino)succinate <=> L-Arginine + Fumarate. N-(L-Arginino)succinate <=> Fumarate + L-Arginine (R01086, EC 4.3.2.1). Catalysed by argininosuccinate lyase: argH (EJO69_03340).

[GDP-Man biosynthesis, Fru-6P => GDP-Man (module M01000, complete in this genome)]
Step 1: D-Fructose 6-phosphate <=> D-Mannose 6-phosphate. D-Mannose 6-phosphate <=> D-Fructose 6-phosphate (R00772, EC 5.3.1.8). Catalysed by mannose-6-phosphate isomerase: manA (EJO69_09630).
Step 2: D-Mannose 6-phosphate <=> D-Mannose 1-phosphate (R01818, EC 5.4.2.8). Catalysed by phosphomannomutase: EJO69_04545.
Step 3: D-Mannose 1-phosphate <=> GDP-mannose. GTP + D-Mannose 1-phosphate <=> Diphosphate + GDP-mannose (R00885, EC 2.7.7.13). Catalysed by mannose-1-phosphate guanylyltransferase: EJO69_04585.

[Cysteine biosynthesis, serine => cysteine (module M00021, complete in this genome)]
Step 1: L-Serine <=> O-Acetyl-L-serine. L-Serine + Acetyl-CoA <=> O-Acetyl-L-serine + CoA (R00586, EC 2.3.1.30). Catalysed by serine O-acetyltransferase: cysE (EJO69_05220).
Step 2: O-Acetyl-L-serine + Hydrogen sulfide <=> L-Cysteine. O-Acetyl-L-serine + Hydrogen sulfide <=> L-Cysteine + Acetate (R00897, EC 2.5.1.47). Catalysed by cysteine synthase: cysK (EJO69_05215).

[Phosphate acetyltransferase-acetate kinase pathway, acetyl-CoA => acetate (module M00579, complete in this genome)]
Step 1: Acetyl-CoA <=> Acetyl phosphate. Acetyl-CoA + Orthophosphate <=> CoA + Acetyl phosphate (R00230, EC 2.3.1.8). Catalysed by phosphate acetyltransferase: EJO69_04780.
Step 2: Acetyl phosphate <=> Acetate. ATP + Acetate <=> ADP + Acetyl phosphate (R00315, EC 2.7.2.1). Catalysed by acetate kinase: EJO69_04785.

[Proline degradation, proline => glutamate (module M00970, complete in this genome)]
Step 1: L-Proline <=> (S)-1-Pyrroline-5-carboxylate. L-Proline + Quinone <=> (S)-1-Pyrroline-5-carboxylate + Hydroquinone (R01253, EC 1.5.5.2). Catalysed by RHH-type transcriptional regulator, proline utilization regulon repressor / proline dehydrogenase / delta 1-pyrroline-5-carboxylate dehydrogenase: EJO69_04660.
Step 2: (S)-1-Pyrroline-5-carboxylate <=> L-Glutamate 5-semialdehyde. L-Glutamate 5-semialdehyde <=> (S)-1-Pyrroline-5-carboxylate + H2O (R03314). Non-enzymatic.
Step 3: L-Glutamate 5-semialdehyde <=> L-Glutamate. L-Glutamate 5-semialdehyde + NADP+ + H2O <=> L-Glutamate + NADPH + H+ (R13148, EC 1.2.1.88). Catalysed by RHH-type transcriptional regulator, proline utilization regulon repressor / proline dehydrogenase / delta 1-pyrroline-5-carboxylate dehydrogenase: EJO69_04660.

[Tetrahydrofolate biosynthesis, GTP => THF (module M00126, partly present)]
Step 1: GTP <=> Formamidopyrimidine nucleoside triphosphate. GTP + H2O <=> Formamidopyrimidine nucleoside triphosphate (R00428, EC 3.5.4.16). Catalysed by GTP cyclohydrolase IA: folE (EJO69_06715).
Step 2: Formamidopyrimidine nucleoside triphosphate <=> 2,5-Diaminopyrimidine nucleoside triphosphate. Formamidopyrimidine nucleoside triphosphate + H2O <=> 2,5-Diaminopyrimidine nucleoside triphosphate + Formate (R05046, EC 3.5.4.16). Catalysed by GTP cyclohydrolase IA: folE.
Step 3: 2,5-Diaminopyrimidine nucleoside triphosphate <=> 2,5-Diamino-6-(5'-triphosphoryl-3',4'-trihydroxy-2'-oxopentyl)-amino-4-oxopyrimidine (R05048, EC 3.5.4.16). Catalysed by GTP cyclohydrolase IA: folE.
Step 4: 2,5-Diamino-6-(5'-triphosphoryl-3',4'-trihydroxy-2'-oxopentyl)-amino-4-oxopyrimidine <=> 7,8-Dihydroneopterin 3'-triphosphate. 7,8-Dihydroneopterin 3'-triphosphate + H2O <=> 2,5-Diamino-6-(5'-triphosphoryl-3',4'-trihydroxy-2'-oxopentyl)-amino-4-oxopyrimidine (R04639, EC 3.5.4.16). Catalysed by GTP cyclohydrolase IA: folE.
Step 5: 7,8-Dihydroneopterin 3'-triphosphate <=> Dihydroneopterin phosphate. Reaction R04638. No gene is listed for this step.
Step 6: Dihydroneopterin phosphate <=> 7,8-Dihydroneopterin. Reaction R04621. No gene is listed for this step.
Step 7: 7,8-Dihydroneopterin <=> 6-(Hydroxymethyl)-7,8-dihydropterin. 7,8-Dihydroneopterin <=> Glycolaldehyde + 6-(Hydroxymethyl)-7,8-dihydropterin (R03504, EC 4.1.2.25). Catalysed by dihydroneopterin aldolase / 2-amino-4-hydroxy-6-hydroxymethyldihydropteridine diphosphokinase: folK (EJO69_06705).
Step 8: 6-(Hydroxymethyl)-7,8-dihydropterin <=> 6-Hydroxymethyl-7,8-dihydropterin diphosphate. ATP + 6-(Hydroxymethyl)-7,8-dihydropterin <=> AMP + 6-Hydroxymethyl-7,8-dihydropterin diphosphate (R03503, EC 2.7.6.3). Catalysed by dihydroneopterin aldolase / 2-amino-4-hydroxy-6-hydroxymethyldihydropteridine diphosphokinase: folK.
Step 9: From the product of step 7: 6-(Hydroxymethyl)-7,8-dihydropterin <=> Dihydropteroate. 6-(Hydroxymethyl)-7,8-dihydropterin + 4-Aminobenzoate <=> Dihydropteroate + H2O (R03066, EC 2.5.1.15). Catalysed by dihydropteroate synthase: folP (EJO69_06710).
Step 10: From the product of step 8: 6-Hydroxymethyl-7,8-dihydropterin diphosphate <=> Dihydropteroate. 6-Hydroxymethyl-7,8-dihydropterin diphosphate + 4-Aminobenzoate <=> Diphosphate + Dihydropteroate (R03067, EC 2.5.1.15). Catalysed by dihydropteroate synthase: folP.
Step 11: Dihydropteroate <=> Dihydrofolate. ATP + Dihydropteroate + L-Glutamate <=> ADP + Orthophosphate + Dihydrofolate (R02237, EC 6.3.2.12, 6.3.2.17). Catalysed by dihydrofolate synthase / folylpolyglutamate synthase: EJO69_04275, EJO69_05035.
Step 12: Dihydrofolate <=> Tetrahydrofolate. Tetrahydrofolate + NAD+ <=> Dihydrofolate + NADH + H+ (R00936, EC 1.5.1.3). Catalysed by dihydrofolate reductase: EJO69_05710. Alternatively: Tetrahydrofolate + NADP+ <=> Dihydrofolate + NADPH + H+ (R00939, EC 1.5.1.3). Catalysed by dihydrofolate reductase: EJO69_05710.

[Pentose phosphate pathway (Pentose phosphate cycle) (module M00004, partly present)]
Step 1: beta-D-Glucose 6-phosphate <=> D-Glucono-1,5-lactone 6-phosphate. beta-D-Glucose 6-phosphate + NADP+ <=> D-Glucono-1,5-lactone 6-phosphate + NADPH + H+ (R02736, EC 1.1.1.363, 1.1.1.49). Catalysed by glucose-6-phosphate 1-dehydrogenase: EJO69_03055, EJO69_07765. Alternatively: beta-D-Glucose 6-phosphate + NAD+ <=> D-Glucono-1,5-lactone 6-phosphate + NADH + H+ (R10907, EC 1.1.1.363). Catalysed by glucose-6-phosphate 1-dehydrogenase: EJO69_03055, EJO69_07765.
Step 2: D-Glucono-1,5-lactone 6-phosphate <=> 6-Phospho-D-gluconate. Reaction R02035. No gene is listed for this step.
Step 3: 6-Phospho-D-gluconate <=> D-Ribulose 5-phosphate. 6-Phospho-D-gluconate + NADP+ <=> D-Ribulose 5-phosphate + CO2 + NADPH + H+ (R01528, EC 1.1.1.44). Catalysed by 6-phosphogluconate dehydrogenase: gndA (EJO69_11170). Alternatively: 6-Phospho-D-gluconate + NAD+ <=> D-Ribulose 5-phosphate + CO2 + NADH + H+ (R10221, EC 1.1.1.343). Catalysed by 6-phosphogluconate dehydrogenase: gndA.
Step 4: D-Ribulose 5-phosphate <=> D-Xylulose 5-phosphate. Reaction R01529 (rpe), as in step 13 of module M00165.
Step 5: From the product of step 3: D-Ribulose 5-phosphate <=> D-Ribose 5-phosphate. Reaction R01056 (EJO69_05225, EJO69_06850), as in step 12 of module M00165.
Step 6: D-Ribose 5-phosphate + D-Xylulose 5-phosphate <=> Sedoheptulose 7-phosphate + D-Glyceraldehyde 3-phosphate. Reaction R01641 (EJO69_03045, EJO69_06450, EJO69_06455), as in step 11 of module M00165.
Step 7: Sedoheptulose 7-phosphate + D-Glyceraldehyde 3-phosphate <=> D-Erythrose 4-phosphate + D-Fructose 6-phosphate. Reaction R08575 (tal, EJO69_03500), as in step 9 of module M00165.
Step 8: D-Erythrose 4-phosphate + D-Xylulose 5-phosphate <=> D-Fructose 6-phosphate + D-Glyceraldehyde 3-phosphate. Reaction R01067 (EJO69_03045, EJO69_06450, EJO69_06455), as in step 7 of module M00165.
Step 9: D-Fructose 6-phosphate <=> alpha-D-Glucose 6-phosphate. Reaction R13199 (EJO69_04625), as in step 2 of module M00001.
Step 10: alpha-D-Glucose 6-phosphate <=> beta-D-Glucose 6-phosphate (R02739, EC 5.3.1.9). Catalysed by glucose-6-phosphate isomerase: EJO69_04625.

[Heme biosynthesis, plants and bacteria, glutamate => heme (module M00121, partly present)]
Step 1: L-Glutamate <=> L-Glutamyl-tRNA(Glu). tRNA(Glu) + L-Glutamate + ATP <=> L-Glutamyl-tRNA(Glu) + Diphosphate + AMP (R05578, EC 6.1.1.17). Catalysed by glutamyl-tRNA synthetase: EJO69_04240, EJO69_07475.
Step 2: L-Glutamyl-tRNA(Glu) <=> (S)-4-Amino-5-oxopentanoate. L-Glutamyl-tRNA(Glu) + NADPH + H+ <=> (S)-4-Amino-5-oxopentanoate + tRNA(Glu) + NADP+ (R04109, EC 1.2.1.70). Catalysed by glutamyl-tRNA reductase: EJO69_07185.
Step 3: (S)-4-Amino-5-oxopentanoate <=> 5-Aminolevulinate. 5-Aminolevulinate <=> (S)-4-Amino-5-oxopentanoate (R02272, EC 5.4.3.8). Catalysed by glutamate-1-semialdehyde 2,1-aminomutase: hemL (EJO69_07215).
Step 4: 5-Aminolevulinate <=> Porphobilinogen. 2 5-Aminolevulinate <=> Porphobilinogen + 2 H2O (R00036, EC 4.2.1.24). Catalysed by porphobilinogen synthase: hemB (EJO69_07210).
Step 5: Porphobilinogen <=> Hydroxymethylbilane. 4 Porphobilinogen + H2O <=> Hydroxymethylbilane + 4 Ammonia (R00084, EC 2.5.1.61). Catalysed by hydroxymethylbilane synthase: EJO69_07165, EJO69_07200.
Step 6: Hydroxymethylbilane <=> Uroporphyrinogen III. Hydroxymethylbilane <=> Uroporphyrinogen III + H2O (R03165, EC 4.2.1.75). Catalysed by uroporphyrinogen-III synthase: EJO69_07205.
Step 7: Uroporphyrinogen III <=> Coproporphyrinogen III. Uroporphyrinogen III <=> Coproporphyrinogen III + 4 CO2 (R03197, EC 4.1.1.37). Catalysed by uroporphyrinogen decarboxylase: hemE (EJO69_07190).
Step 8: Coproporphyrinogen III <=> Protoporphyrinogen IX. Reaction R03220 or R06895. No gene is listed for this step.
Step 9: Protoporphyrinogen IX <=> Protoporphyrin. Protoporphyrinogen IX + 3 Oxygen <=> Protoporphyrin + 3 Hydrogen peroxide (R03222, EC 1.3.3.4). Catalysed by protoporphyrinogen/coproporphyrinogen III oxidase: EJO69_07195.
Step 10: Protoporphyrin <=> Heme. Protoporphyrin + Fe2+ <=> Heme + 2 H+ (R00310, EC 4.98.1.1). Catalysed by protoporphyrin/coproporphyrin ferrochelatase: EJO69_07180.

[Reductive citrate cycle (Arnon-Buchanan cycle) (module M00173, partly present)]
Step 1: Acetyl-CoA <=> Pyruvate. Reaction R01196 or R10866. No gene is listed for this step.
Step 2: Pyruvate <=> Phosphoenolpyruvate. ATP + Pyruvate + Orthophosphate <=> AMP + Phosphoenolpyruvate + Diphosphate (R00206, EC 2.7.9.1). Catalysed by pyruvate, orthophosphate dikinase: EJO69_06855.
Step 3: Phosphoenolpyruvate <=> Oxaloacetate. Orthophosphate + Oxaloacetate <=> H2O + Phosphoenolpyruvate + CO2 (R00345, EC 4.1.1.31). Catalysed by phosphoenolpyruvate carboxylase: EJO69_09525.
Step 4: Oxaloacetate <=> (S)-Malate. Reaction R00342 (EJO69_04620), as in step 10 of module M00009.
Step 5: (S)-Malate <=> Fumarate. Reaction R01082 (EJO69_00120), as in step 9 of module M00009.
Step 6: Fumarate <=> Succinate. Reaction R02164 (EJO69_00055, EJO69_00675, EJO69_00060, EJO69_00680, EJO69_00050, EJO69_00670), as in step 8 of module M00009.
Step 7: Succinate <=> Succinyl-CoA. Reaction R00405 (sucD, EJO69_04705), as in step 7 of module M00009.
Step 8: Succinyl-CoA <=> 2-Oxoglutarate. Reaction R01197. No gene is listed for this step.
Step 9: 2-Oxoglutarate <=> Isocitrate. Reaction R00267 (EJO69_11180), as in step 3 of module M00009.
Step 10: Isocitrate <=> cis-Aconitate. Reaction R01900 (acnA), as in step 2 of module M00009.
Step 11: cis-Aconitate <=> Citrate. Reaction R01325 (acnA), as in step 2 of module M00009.
Step 12: Citrate <=> (3S)-Citryl-CoA. Reaction R01322. No gene is listed for this step.
Step 13: (3S)-Citryl-CoA <=> Oxaloacetate + Acetyl-CoA. Reaction R00354. No gene is listed for this step.
